One subsystem of m9-EX_T4hcinnm_e:4.04Context_Model (extrevaro/e-merlin), a genome-scale metabolic model of Pseudomonas putida KT2440: 6 reactions and 9 genes.
The model file names no subsystems; reactions are grouped by the subsystem or pathway that their identifiers have in BiGG, VMH, KEGG or MetaCyc, so a group may be only a fragment of its pathway.

reaction | equation | compartment | EC | gene rule | PMID
L-cysteine sulfinic acid desulfurase | 3-Sulfino-L-alanine + 2 H+ => L-Alanine + Sulfur dioxide | cytosol | 4.1.1.12, 4.4.1.1 | PP_1529 | -
Serine O-acetyltransferase | Acetyl-CoA + L-Serine <=> O-Acetyl-L-serine + CoA | cytosol | 2.3.1.30 | PP_0228 or PP_0840 | -
Cysteine synthase | O-Acetyl-L-serine + Hydrogen sulfide => Acetate + L-Cysteine + H+ | cytosol | 2.5.1.47, 2.5.1.65 | PP_1654 or PP_4571 | -
O-acetyl-L-serine sulfhydrylase | O-Acetyl-L-serine + Thiosulfate => Acetate + S-Sulfo-L-cysteine | cytosol | 2.5.1.47 | PP_1654 | -
Sulfite reductase (NADPH2) | 5 H+ + 3 NADPH + Sulfite => 3 H2O + Hydrogen sulfide + 3 NADP+ | cytosol | 1.8.1.2 | PP_0860 and PP_2371 | -
Serine O-acetyltransferase | Acetyl-CoA + L-Serine => O-Acetyl-L-serine + CoA | cytosol | 2.3.1.30 | PP_0228 or PP_0840 or PP_1110 or PP_3136 | -

Subsystem: Cysteine Metabolism